Biosynthesis of secondary metabolites - Rhizobium sp. N731 (part 1 of 3)
KEGG pathway rhx01110
Organism: Rhizobium sp. N731 (Prokaryotes > Bacteria > Alphaproteobacteria > Rhizobium)
The steps and any description are KEGG's general ones. This genome's genes are matched to them by orthology.
Class: Pathway map

Valine/isoleucine biosynthesis, pyruvate => valine / 2-oxobutanoate => isoleucine (module M00019, complete in this genome)
1) Pyruvate <=> (S)-2-Acetolactate. (S)-2-Acetolactate + CO2 <=> 2 Pyruvate (R00226, EC 2.2.1.6). Catalysed by acetolactate synthase I/II/III large subunit: AMK02_CH00243, ilvI (AMK02_CH02881), AMK02_CH02978, AMK02_PD00225; acetolactate synthase I/III small subunit: ilvH (AMK02_CH02880).
2) (S)-2-Acetolactate <=> 3-Hydroxy-3-methyl-2-oxobutanoic acid (R05071, EC 1.1.1.86). Catalysed by ketol-acid reductoisomerase: ilvC (AMK02_CH02835).
3) 3-Hydroxy-3-methyl-2-oxobutanoic acid <=> (R)-2,3-Dihydroxy-3-methylbutanoate. (R)-2,3-Dihydroxy-3-methylbutanoate + NADP+ <=> 3-Hydroxy-3-methyl-2-oxobutanoic acid + NADPH + H+ (R04440, EC 1.1.1.86). Catalysed by ketol-acid reductoisomerase: ilvC.
  Alternative to steps 2-3: (S)-2-Acetolactate => (R)-2,3-Dihydroxy-3-methylbutanoate. (R)-2,3-Dihydroxy-3-methylbutanoate + NADP+ <=> (S)-2-Acetolactate + NADPH + H+ (R04439, EC 1.1.1.86). Catalysed by ketol-acid reductoisomerase: ilvC.
4) (R)-2,3-Dihydroxy-3-methylbutanoate <=> 3-Methyl-2-oxobutanoic acid. (R)-2,3-Dihydroxy-3-methylbutanoate <=> 3-Methyl-2-oxobutanoic acid + H2O (R04441, EC 4.2.1.9). Catalysed by dihydroxy-acid dehydratase: ilvD-1 (AMK02_CH01753).
5) 3-Methyl-2-oxobutanoic acid <=> L-Valine. L-Valine + 2-Oxoglutarate <=> 3-Methyl-2-oxobutanoic acid + L-Glutamate (R01214, EC 2.6.1.42). Catalysed by branched-chain amino acid aminotransferase: AMK02_CH01234, ilvE (AMK02_CH02822).
6) New starting compound: 2-Oxobutanoate <=> (S)-2-Aceto-2-hydroxybutanoate. Pyruvate + 2-Oxobutanoate <=> (S)-2-Aceto-2-hydroxybutanoate + CO2 (R08648, EC 2.2.1.6). Catalysed by acetolactate synthase I/II/III large subunit: AMK02_CH00243, ilvI, AMK02_CH02978, AMK02_PD00225; acetolactate synthase I/III small subunit: ilvH.
7) (S)-2-Aceto-2-hydroxybutanoate <=> (R)-3-Hydroxy-3-methyl-2-oxopentanoate (R05069, EC 1.1.1.86). Catalysed by ketol-acid reductoisomerase: ilvC.
8) (R)-3-Hydroxy-3-methyl-2-oxopentanoate <=> (R)-2,3-Dihydroxy-3-methylpentanoate. (R)-2,3-Dihydroxy-3-methylpentanoate + NADP+ <=> (R)-3-Hydroxy-3-methyl-2-oxopentanoate + NADPH + H+ (R05068, EC 1.1.1.86). Catalysed by ketol-acid reductoisomerase: ilvC.
9) (R)-2,3-Dihydroxy-3-methylpentanoate <=> (S)-3-Methyl-2-oxopentanoic acid. (R)-2,3-Dihydroxy-3-methylpentanoate <=> (S)-3-Methyl-2-oxopentanoic acid + H2O (R05070, EC 4.2.1.9). Catalysed by dihydroxy-acid dehydratase: ilvD-1.
10) (S)-3-Methyl-2-oxopentanoic acid <=> L-Isoleucine. L-Isoleucine + 2-Oxoglutarate <=> (S)-3-Methyl-2-oxopentanoic acid + L-Glutamate (R02199, EC 2.6.1.42). Catalysed by branched-chain amino acid aminotransferase: AMK02_CH01234, ilvE.

Histidine biosynthesis, PRPP => histidine (module M00026, complete in this genome)
1) 5-Phospho-alpha-D-ribose 1-diphosphate <=> 1-(5-Phospho-D-ribosyl)-ATP. 1-(5-Phospho-D-ribosyl)-ATP + Diphosphate <=> ATP + 5-Phospho-alpha-D-ribose 1-diphosphate (R01071, EC 2.4.2.17). Catalysed by ATP phosphoribosyltransferase: hisG (AMK02_CH00863); ATP phosphoribosyltransferase regulatory subunit: hisZ (AMK02_CH00862).
2) 1-(5-Phospho-D-ribosyl)-ATP <=> Phosphoribosyl-AMP. 1-(5-Phospho-D-ribosyl)-ATP + H2O <=> Phosphoribosyl-AMP + Diphosphate (R04035, EC 3.6.1.31). Catalysed by phosphoribosyl-ATP pyrophosphohydrolase: hisE (AMK02_CH00041).
3) Phosphoribosyl-AMP <=> 5-(5-Phospho-D-ribosylaminoformimino)-1-(5-phosphoribosyl)-imidazole-4-carboxamide. Phosphoribosyl-AMP + H2O <=> 5-(5-Phospho-D-ribosylaminoformimino)-1-(5-phosphoribosyl)-imidazole-4-carboxamide (R04037, EC 3.5.4.19). Catalysed by phosphoribosyl-AMP cyclohydrolase: hisI (AMK02_CH02271).
4) 5-(5-Phospho-D-ribosylaminoformimino)-1-(5-phosphoribosyl)-imidazole-4-carboxamide <=> N-(5'-Phospho-D-1'-ribulosylformimino)-5-amino-1-(5''-phospho-D-ribosyl)-4-imidazolecarboxamide (R04640, EC 5.3.1.16). Catalysed by phosphoribosylformimino-5-aminoimidazole carboxamide ribotide isomerase: hisA (AMK02_CH00043).
5) N-(5'-Phospho-D-1'-ribulosylformimino)-5-amino-1-(5''-phospho-D-ribosyl)-4-imidazolecarboxamide <=> D-erythro-1-(Imidazol-4-yl)glycerol 3-phosphate. N-(5'-Phospho-D-1'-ribulosylformimino)-5-amino-1-(5''-phospho-D-ribosyl)-4-imidazolecarboxamide + L-Glutamine <=> D-erythro-1-(Imidazol-4-yl)glycerol 3-phosphate + 1-(5'-Phosphoribosyl)-5-amino-4-imidazolecarboxamide + L-Glutamate (R04558, EC 4.3.2.10). Catalysed by imidazole glycerol-phosphate synthase subunit HisF: hisF (AMK02_CH00042); imidazole glycerol-phosphate synthase subunit HisH: hisH (AMK02_CH00046).
6) D-erythro-1-(Imidazol-4-yl)glycerol 3-phosphate <=> 3-(Imidazol-4-yl)-2-oxopropyl phosphate. D-erythro-1-(Imidazol-4-yl)glycerol 3-phosphate <=> 3-(Imidazol-4-yl)-2-oxopropyl phosphate + H2O (R03457, EC 4.2.1.19). Catalysed by imidazoleglycerol-phosphate dehydratase: hisB (AMK02_CH00048).
7) 3-(Imidazol-4-yl)-2-oxopropyl phosphate <=> L-Histidinol phosphate. L-Histidinol phosphate + 2-Oxoglutarate <=> 3-(Imidazol-4-yl)-2-oxopropyl phosphate + L-Glutamate (R03243, EC 2.6.1.9). Catalysed by histidinol-phosphate aminotransferase: AMK02_CH01375, hisC-1 (AMK02_CH03932), hisC-2 (AMK02_CH04136), hisC-3 (AMK02_PC00280).
8) L-Histidinol phosphate <=> L-Histidinol. L-Histidinol phosphate + H2O <=> L-Histidinol + Orthophosphate (R03013, EC 3.1.3.15). Catalysed by histidinol-phosphatase: AMK02_CH03685.
9) L-Histidinol <=> L-Histidinal. L-Histidinol + NAD+ <=> L-Histidinal + NADH + H+ (R03012, EC 1.1.1.23). Catalysed by histidinol dehydrogenase: hisD (AMK02_CH00616).
10) L-Histidinal <=> L-Histidine. L-Histidinal + H2O + NAD+ <=> L-Histidine + NADH + H+ (R01163, EC 1.1.1.23). Catalysed by histidinol dehydrogenase: hisD.

C5 isoprenoid biosynthesis, non-mevalonate pathway (module M00096, complete in this genome)
1) D-Glyceraldehyde 3-phosphate + Pyruvate <=> 1-Deoxy-D-xylulose 5-phosphate. Pyruvate + D-Glyceraldehyde 3-phosphate <=> 1-Deoxy-D-xylulose 5-phosphate + CO2 (R05636, EC 2.2.1.7). Catalysed by 1-deoxy-D-xylulose-5-phosphate synthase: dxs (AMK02_CH00955).
2) 1-Deoxy-D-xylulose 5-phosphate <=> 2-C-Methyl-D-erythritol 4-phosphate. 2-C-Methyl-D-erythritol 4-phosphate + NADP+ <=> 1-Deoxy-D-xylulose 5-phosphate + NADPH + H+ (R05688, EC 1.1.1.267). Catalysed by 1-deoxy-D-xylulose-5-phosphate reductoisomerase: dxr (AMK02_CH03963).
3) 2-C-Methyl-D-erythritol 4-phosphate <=> 4-(Cytidine 5'-diphospho)-2-C-methyl-D-erythritol. 2-C-Methyl-D-erythritol 4-phosphate + CTP <=> 4-(Cytidine 5'-diphospho)-2-C-methyl-D-erythritol + Diphosphate (R05633, EC 2.7.7.60). Catalysed by 2-C-methyl-D-erythritol 4-phosphate cytidylyltransferase / 2-C-methyl-D-erythritol 2,4-cyclodiphosphate synthase: ispDF (AMK02_CH02016).
4) 4-(Cytidine 5'-diphospho)-2-C-methyl-D-erythritol <=> 2-Phospho-4-(cytidine 5'-diphospho)-2-C-methyl-D-erythritol. 4-(Cytidine 5'-diphospho)-2-C-methyl-D-erythritol + ATP <=> 2-Phospho-4-(cytidine 5'-diphospho)-2-C-methyl-D-erythritol + ADP (R05634, EC 2.7.1.148). Catalysed by 4-diphosphocytidyl-2-C-methyl-D-erythritol kinase: ispE (AMK02_CH00912).
5) 2-Phospho-4-(cytidine 5'-diphospho)-2-C-methyl-D-erythritol <=> 2-C-Methyl-D-erythritol 2,4-cyclodiphosphate. 2-Phospho-4-(cytidine 5'-diphospho)-2-C-methyl-D-erythritol <=> 2-C-Methyl-D-erythritol 2,4-cyclodiphosphate + CMP (R05637, EC 4.6.1.12). Catalysed by 2-C-methyl-D-erythritol 4-phosphate cytidylyltransferase / 2-C-methyl-D-erythritol 2,4-cyclodiphosphate synthase: ispDF.
6) 2-C-Methyl-D-erythritol 2,4-cyclodiphosphate <=> 1-Hydroxy-2-methyl-2-butenyl 4-diphosphate. 2-C-Methyl-D-erythritol 2,4-cyclodiphosphate + 2 Reduced ferredoxin <=> 1-Hydroxy-2-methyl-2-butenyl 4-diphosphate + H2O + 2 Oxidized ferredoxin (R08689, EC 1.17.7.1). Catalysed by (E)-4-hydroxy-3-methylbut-2-enyl-diphosphate synthase: ispG (AMK02_CH04135). Alternatively: 1-Hydroxy-2-methyl-2-butenyl 4-diphosphate + H2O + Oxidized flavodoxin <=> 2-C-Methyl-D-erythritol 2,4-cyclodiphosphate + Reduced flavodoxin (R10859, EC 1.17.7.3). Catalysed by (E)-4-hydroxy-3-methylbut-2-enyl-diphosphate synthase: ispG.
7) 1-Hydroxy-2-methyl-2-butenyl 4-diphosphate <=> Isopentenyl diphosphate. 1-Hydroxy-2-methyl-2-butenyl 4-diphosphate + 2 Reduced ferredoxin + 2 H+ <=> Isopentenyl diphosphate + 2 Oxidized ferredoxin + H2O (R05884, EC 1.17.7.4). Catalysed by 4-hydroxy-3-methylbut-2-en-1-yl diphosphate reductase: ispH (AMK02_CH01005).
8) Isopentenyl diphosphate <=> Dimethylallyl diphosphate (R01123, EC 5.3.3.2). Catalysed by isopentenyl-diphosphate Delta-isomerase: fni (AMK02_PC00293).

Shikimate pathway, phosphoenolpyruvate + erythrose-4P => chorismate (module M00022, complete in this genome)
1) Phosphoenolpyruvate + D-Erythrose 4-phosphate <=> 2-Dehydro-3-deoxy-D-arabino-heptonate 7-phosphate. Phosphoenolpyruvate + D-Erythrose 4-phosphate + H2O <=> 2-Dehydro-3-deoxy-D-arabino-heptonate 7-phosphate + Orthophosphate (R01826, EC 2.5.1.54). Catalysed by 3-deoxy-7-phosphoheptulonate synthase: aroG (AMK02_CH02436), AMK02_CH02442.
2) 2-Dehydro-3-deoxy-D-arabino-heptonate 7-phosphate <=> 3-Dehydroquinate. 2-Dehydro-3-deoxy-D-arabino-heptonate 7-phosphate <=> 3-Dehydroquinate + Orthophosphate (R03083, EC 4.2.3.4). Catalysed by 3-dehydroquinate synthase: aroB (AMK02_CH03946).
3) 3-Dehydroquinate <=> 3-Dehydroshikimate. 3-Dehydroquinate <=> 3-Dehydroshikimate + H2O (R03084, EC 4.2.1.10). Catalysed by 3-dehydroquinate dehydratase II: aroQ-1 (AMK02_CH01936), aroQ-2 (AMK02_CH02360).
4) 3-Dehydroshikimate <=> Shikimate. Shikimate + NADP+ <=> 3-Dehydroshikimate + NADPH + H+ (R02413, EC 1.1.1.25). Catalysed by shikimate dehydrogenase: aroE-1 (AMK02_CH00003).
5) Shikimate <=> Shikimate 3-phosphate. ATP + Shikimate <=> ADP + Shikimate 3-phosphate (R02412, EC 2.7.1.71). Catalysed by shikimate kinase: aroK (AMK02_CH03947).
6) Shikimate 3-phosphate <=> 5-O-(1-Carboxyvinyl)-3-phosphoshikimate. Phosphoenolpyruvate + Shikimate 3-phosphate <=> Orthophosphate + 5-O-(1-Carboxyvinyl)-3-phosphoshikimate (R03460, EC 2.5.1.19). Catalysed by 3-phosphoshikimate 1-carboxyvinyltransferase: aroA (AMK02_CH00923).
7) 5-O-(1-Carboxyvinyl)-3-phosphoshikimate <=> Chorismate. 5-O-(1-Carboxyvinyl)-3-phosphoshikimate <=> Chorismate + Orthophosphate (R01714, EC 4.2.3.5). Catalysed by chorismate synthase: aroC (AMK02_CH00976).

Tryptophan biosynthesis, chorismate => tryptophan (module M00023, complete in this genome)
1) Chorismate <=> Anthranilate. Chorismate + Ammonia <=> Anthranilate + Pyruvate + H2O (R00985, EC 4.1.3.27). Catalysed by anthranilate synthase: trpE(G) (AMK02_CH03162). Alternatively: Chorismate + L-Glutamine <=> Anthranilate + Pyruvate + L-Glutamate (R00986, EC 4.1.3.27). Catalysed by anthranilate synthase: trpE(G).
2) Anthranilate <=> N-(5-Phospho-D-ribosyl)anthranilate. N-(5-Phospho-D-ribosyl)anthranilate + Diphosphate <=> Anthranilate + 5-Phospho-alpha-D-ribose 1-diphosphate (R01073, EC 2.4.2.18). Catalysed by anthranilate phosphoribosyltransferase: trpD (AMK02_CH02242).
3) N-(5-Phospho-D-ribosyl)anthranilate <=> 1-(2-Carboxyphenylamino)-1-deoxy-D-ribulose 5-phosphate (R03509, EC 5.3.1.24). Catalysed by phosphoribosylanthranilate isomerase: trpF (AMK02_CH00020).
4) 1-(2-Carboxyphenylamino)-1-deoxy-D-ribulose 5-phosphate <=> Indoleglycerol phosphate. 1-(2-Carboxyphenylamino)-1-deoxy-D-ribulose 5-phosphate <=> Indoleglycerol phosphate + CO2 + H2O (R03508, EC 4.1.1.48). Catalysed by indole-3-glycerol phosphate synthase: trpC (AMK02_CH02243).
5) Indoleglycerol phosphate <=> L-Tryptophan. L-Serine + Indoleglycerol phosphate <=> L-Tryptophan + D-Glyceraldehyde 3-phosphate + H2O (R02722, EC 4.2.1.20). Catalysed by tryptophan synthase alpha chain: trpA (AMK02_CH00022); tryptophan synthase beta chain: trpB (AMK02_CH00021).

Glyoxylate cycle (module M00012, complete in this genome)
1) Acetyl-CoA + Oxaloacetate <=> Citrate. Citrate + CoA <=> Acetyl-CoA + H2O + Oxaloacetate (R00351, EC 2.3.3.1). Catalysed by citrate synthase: gltA (AMK02_CH01996), AMK02_CH02251, citA (AMK02_CH02252).
2) Citrate <=> cis-Aconitate. Citrate <=> cis-Aconitate + H2O (R01325, EC 4.2.1.3). Catalysed by aconitate hydratase: acnA (AMK02_CH04068).
3) cis-Aconitate <=> Isocitrate. Isocitrate <=> cis-Aconitate + H2O (R01900, EC 4.2.1.3). Catalysed by aconitate hydratase: acnA.
4) Isocitrate <=> Glyoxylate. Isocitrate <=> Succinate + Glyoxylate (R00479, EC 4.1.3.1). Catalysed by isocitrate/methylisocitrate lyase: aceA (AMK02_CH00756).
5) Acetyl-CoA + Glyoxylate <=> (S)-Malate. (S)-Malate + CoA <=> Acetyl-CoA + H2O + Glyoxylate (R00472, EC 2.3.3.9). Catalysed by malate synthase: glcB (AMK02_CH00053).
6) (S)-Malate <=> Oxaloacetate. (S)-Malate + NAD+ <=> Oxaloacetate + NADH + H+ (R00342, EC 1.1.1.37). Catalysed by malate dehydrogenase: mdh (AMK02_CH04018).

Threonine biosynthesis, aspartate => homoserine => threonine (module M00018, complete in this genome)
1) L-Aspartate <=> 4-Phospho-L-aspartate. ATP + L-Aspartate <=> ADP + 4-Phospho-L-aspartate (R00480, EC 2.7.2.4). Catalysed by aspartate kinase: lysC (AMK02_CH03865).
2) 4-Phospho-L-aspartate <=> L-Aspartate 4-semialdehyde. L-Aspartate 4-semialdehyde + Orthophosphate + NADP+ <=> 4-Phospho-L-aspartate + NADPH + H+ (R02291, EC 1.2.1.11). Catalysed by aspartate-semialdehyde dehydrogenase: asd (AMK02_CH04236).
3) L-Aspartate 4-semialdehyde <=> L-Homoserine. L-Homoserine + NAD+ <=> L-Aspartate 4-semialdehyde + NADH + H+ (R01773, EC 1.1.1.3). Catalysed by homoserine dehydrogenase: hom (AMK02_CH01943). Alternatively: L-Homoserine + NADP+ <=> L-Aspartate 4-semialdehyde + NADPH + H+ (R01775, EC 1.1.1.3). Catalysed by homoserine dehydrogenase: hom.
4) L-Homoserine <=> O-Phospho-L-homoserine. ATP + L-Homoserine <=> ADP + O-Phospho-L-homoserine (R01771, EC 2.7.1.39). Catalysed by homoserine kinase type II: thrB (AMK02_CH01006).
5) O-Phospho-L-homoserine <=> L-Threonine. O-Phospho-L-homoserine + H2O <=> L-Threonine + Orthophosphate (R01466, EC 4.2.3.1). Catalysed by threonine synthase: thrC (AMK02_CH01024).

Trehalose biosynthesis, D-glucose-1P => trehalose (module M00565, complete in this genome)
1) D-Glucose 1-phosphate <=> ADP-glucose. ATP + D-Glucose 1-phosphate <=> Diphosphate + ADP-glucose (R00948, EC 2.7.7.27). Catalysed by glucose-1-phosphate adenylyltransferase: glgC (AMK02_CH03710).
2) ADP-glucose <=> Amylose. ADP-glucose + Amylose <=> ADP + Amylose (R02421, EC 2.4.1.21). Catalysed by starch synthase: glgA (AMK02_CH03711).
3) Amylose <=> Starch (R02110, EC 2.4.1.18). Catalysed by 1,4-alpha-glucan branching enzyme: glgB-1 (AMK02_CH03709), glgB-2 (AMK02_PD00226).
4) Starch <=> Maltodextrin. Starch + n H2O <=> (n+1) Maltodextrin (R11261, EC 3.2.1.68). Catalysed by isoamylase: glgX-2 (AMK02_PE00211).
5) Maltodextrin <=> 1-alpha-D-[(1->4)-alpha-D-Glucosyl](n-1)-alpha-D-glucopyranoside (R01824, EC 5.4.99.15). Catalysed by (1->4)-alpha-D-glucan 1-alpha-D-glucosylmutase: treY (AMK02_PE00008).
6) 1-alpha-D-[(1->4)-alpha-D-Glucosyl](n-1)-alpha-D-glucopyranoside <=> alpha,alpha-Trehalose. 1-alpha-D-[(1->4)-alpha-D-Glucosyl](n-1)-alpha-D-glucopyranoside + H2O <=> alpha,alpha-Trehalose + Maltodextrin (R11256, EC 3.2.1.141). Catalysed by maltooligosyltrehalose trehalohydrolase: AMK02_CH03366, treZ (AMK02_PD00214).

Leucine biosynthesis, 2-oxoisovalerate => 2-oxoisocaproate (module M00432, complete in this genome)
1) 3-Methyl-2-oxobutanoic acid + Acetyl-CoA <=> alpha-Isopropylmalate. alpha-Isopropylmalate + CoA <=> Acetyl-CoA + 3-Methyl-2-oxobutanoic acid + H2O (R01213, EC 2.3.3.13). Catalysed by 2-isopropylmalate synthase: AMK02_CH01473, leuA (AMK02_CH03153).
2) alpha-Isopropylmalate <=> (2R,3S)-3-Isopropylmalate. alpha-Isopropylmalate <=> 2-Isopropylmaleate + H2O (R03968, EC 4.2.1.33). Catalysed by 3-isopropylmalate/(R)-2-methylmalate dehydratase large subunit: leuC (AMK02_CH04089); 3-isopropylmalate/(R)-2-methylmalate dehydratase small subunit: leuD (AMK02_CH04227). Then: (2R,3S)-3-Isopropylmalate <=> 2-Isopropylmaleate + H2O (R04001, EC 4.2.1.33). Catalysed by 3-isopropylmalate/(R)-2-methylmalate dehydratase large subunit: leuC; 3-isopropylmalate/(R)-2-methylmalate dehydratase small subunit: leuD.
3) (2R,3S)-3-Isopropylmalate => 4-Methyl-2-oxopentanoate. (2R,3S)-3-Isopropylmalate + NAD+ <=> (2S)-2-Isopropyl-3-oxosuccinate + NADH + H+ (R04426, EC 1.1.1.85). Catalysed by 3-isopropylmalate dehydrogenase: leuB (AMK02_CH04229). Then: 4-Methyl-2-oxopentanoate + CO2 <=> (2S)-2-Isopropyl-3-oxosuccinate (R01652). Non-enzymatic.

Phenylalanine biosynthesis, chorismate => phenylpyruvate => phenylalanine (module M00024, complete in this genome)
1) Chorismate <=> Prephenate (R01715, EC 5.4.99.5). Catalysed by chorismate mutase: AMK02_CH04082.
2) Prephenate <=> Phenylpyruvate. Prephenate <=> Phenylpyruvate + H2O + CO2 (R01373, EC 4.2.1.51). Catalysed by prephenate dehydratase: AMK02_CH00137.
3) Phenylpyruvate <=> L-Phenylalanine. L-Phenylalanine + 2-Oxoglutarate <=> Phenylpyruvate + L-Glutamate (R00694, EC 2.6.1.1, 2.6.1.57, 2.6.1.9). Catalysed by aspartate aminotransferase: AMK02_CH02039, aatA-1 (AMK02_CH03085), aatA-2 (AMK02_PB00268); histidinol-phosphate aminotransferase: AMK02_CH01375, hisC-1, hisC-2, hisC-3; aromatic-amino-acid transaminase: AMK02_PD00224.

C10-C20 isoprenoid biosynthesis, bacteria (module M00364, complete in this genome)
1) Dimethylallyl diphosphate + Isopentenyl diphosphate <=> Geranyl diphosphate. Dimethylallyl diphosphate + Isopentenyl diphosphate <=> Diphosphate + Geranyl diphosphate (R01658, EC 2.5.1.1). Catalysed by farnesyl diphosphate synthase: AMK02_CH04137; geranylgeranyl diphosphate synthase, type II: ctrE (AMK02_PC00292).
2) Geranyl diphosphate + Isopentenyl diphosphate <=> trans,trans-Farnesyl diphosphate. Geranyl diphosphate + Isopentenyl diphosphate <=> Diphosphate + trans,trans-Farnesyl diphosphate (R02003, EC 2.5.1.10). Catalysed by farnesyl diphosphate synthase: AMK02_CH04137; geranylgeranyl diphosphate synthase, type II: ctrE.
3) trans,trans-Farnesyl diphosphate + Isopentenyl diphosphate <=> Geranylgeranyl diphosphate. trans,trans-Farnesyl diphosphate + Isopentenyl diphosphate <=> Diphosphate + Geranylgeranyl diphosphate (R02061, EC 2.5.1.29). Catalysed by geranylgeranyl diphosphate synthase, type II: ctrE.

Tyrosine biosynthesis, chorismate => arogenate => tyrosine (module M00040, complete in this genome)
1) Chorismate <=> Prephenate. Reaction R01715 (AMK02_CH04082), as in step 1 of module M00024.
2) Prephenate <=> L-Arogenate. Oxaloacetate + L-Arogenate <=> L-Aspartate + Prephenate (R01731, EC 2.6.1.57). Catalysed by aromatic-amino-acid transaminase: AMK02_PD00224.
3) L-Arogenate <=> L-Tyrosine. L-Arogenate + NAD+ <=> L-Tyrosine + CO2 + NADH + H+ (R00732, EC 1.3.1.43). Catalysed by cyclohexadieny/prephenate dehydrogenase: tyrC (AMK02_CH03931).

Cysteine biosynthesis, serine => cysteine (module M00021, complete in this genome)
1) L-Serine <=> O-Acetyl-L-serine. L-Serine + Acetyl-CoA <=> O-Acetyl-L-serine + CoA (R00586, EC 2.3.1.30). Catalysed by serine O-acetyltransferase: cysE-1 (AMK02_CH01968), cysE-2 (AMK02_CH03743).
2) O-Acetyl-L-serine + Hydrogen sulfide <=> L-Cysteine. O-Acetyl-L-serine + Hydrogen sulfide <=> L-Cysteine + Acetate (R00897, EC 2.5.1.47). Catalysed by cysteine synthase: cysK (AMK02_CH00339), cysB (AMK02_CH01830).

Riboflavin biosynthesis, plants and bacteria, GTP => riboflavin/FMN/FAD (module M00125, partly present)
1) GTP <=> 2,5-Diamino-6-(5-phospho-D-ribosylamino)pyrimidin-4(3H)-one. GTP + 4 H2O <=> Formate + 2,5-Diamino-6-(5-phospho-D-ribosylamino)pyrimidin-4(3H)-one + 2 Orthophosphate (R00425, EC 3.5.4.25). Catalysed by 3,4-dihydroxy 2-butanone 4-phosphate synthase / GTP cyclohydrolase II: ribBA-1 (AMK02_CH00975), ribBA-2 (AMK02_PC00147).
2) 2,5-Diamino-6-(5-phospho-D-ribosylamino)pyrimidin-4(3H)-one <=> 5-Amino-6-(5'-phosphoribosylamino)uracil. 2,5-Diamino-6-(5-phospho-D-ribosylamino)pyrimidin-4(3H)-one + H2O <=> 5-Amino-6-(5'-phosphoribosylamino)uracil + Ammonia (R03459, EC 3.5.4.26). Catalysed by diaminohydroxyphosphoribosylaminopyrimidine deaminase / 5-amino-6-(5-phosphoribosylamino)uracil reductase: AMK02_CH01559.
3) 5-Amino-6-(5'-phosphoribosylamino)uracil <=> 5-Amino-6-(5'-phospho-D-ribitylamino)uracil. 5-Amino-6-(5'-phospho-D-ribitylamino)uracil + NADP+ <=> 5-Amino-6-(5'-phosphoribosylamino)uracil + NADPH + H+ (R03458, EC 1.1.1.193). Catalysed by diaminohydroxyphosphoribosylaminopyrimidine deaminase / 5-amino-6-(5-phosphoribosylamino)uracil reductase: AMK02_CH01559.
4) 5-Amino-6-(5'-phospho-D-ribitylamino)uracil <=> 5-Amino-6-(1-D-ribitylamino)uracil. Reaction R07280. No gene is listed for this step.
5) New starting compound: D-Ribulose 5-phosphate <=> L-3,4-Dihydroxybutan-2-one 4-phosphate. D-Ribulose 5-phosphate <=> L-3,4-Dihydroxybutan-2-one 4-phosphate + Formate (R07281, EC 4.1.99.12). Catalysed by 3,4-dihydroxy 2-butanone 4-phosphate synthase / GTP cyclohydrolase II: ribBA-1, ribBA-2.
6) 5-Amino-6-(1-D-ribitylamino)uracil + L-3,4-Dihydroxybutan-2-one 4-phosphate <=> 6,7-Dimethyl-8-(D-ribityl)lumazine. 5-Amino-6-(1-D-ribitylamino)uracil + L-3,4-Dihydroxybutan-2-one 4-phosphate <=> 6,7-Dimethyl-8-(D-ribityl)lumazine + 2 H2O + Orthophosphate (R04457, EC 2.5.1.78). Catalysed by 6,7-dimethyl-8-ribityllumazine synthase: ribH-1 (AMK02_CH01564), ribH-2 (AMK02_CH02775).
7) 6,7-Dimethyl-8-(D-ribityl)lumazine <=> Riboflavin. 2 6,7-Dimethyl-8-(D-ribityl)lumazine <=> Riboflavin + 5-Amino-6-(1-D-ribitylamino)uracil (R00066, EC 2.5.1.9). Catalysed by riboflavin synthase: ribE (AMK02_CH01560).
8) Riboflavin <=> FMN. ATP + Riboflavin <=> ADP + FMN (R00549, EC 2.7.1.26). Catalysed by riboflavin kinase / FMN adenylyltransferase: ribF (AMK02_CH00870).
9) FMN <=> FAD. ATP + FMN <=> Diphosphate + FAD (R00161, EC 2.7.7.2). Catalysed by riboflavin kinase / FMN adenylyltransferase: ribF.

Heme biosynthesis, plants and bacteria, glutamate => heme (module M00121, partly present)
1) L-Glutamate <=> L-Glutamyl-tRNA(Glu). tRNA(Glu) + L-Glutamate + ATP <=> L-Glutamyl-tRNA(Glu) + Diphosphate + AMP (R05578, EC 6.1.1.17). Catalysed by glutamyl-tRNA synthetase: gltX (AMK02_CH03775).
2) L-Glutamyl-tRNA(Glu) <=> (S)-4-Amino-5-oxopentanoate. Reaction R04109. No gene is listed for this step.
3) (S)-4-Amino-5-oxopentanoate <=> 5-Aminolevulinate. Reaction R02272. No gene is listed for this step.
4) 5-Aminolevulinate <=> Porphobilinogen. 2 5-Aminolevulinate <=> Porphobilinogen + 2 H2O (R00036, EC 4.2.1.24). Catalysed by porphobilinogen synthase: hemB (AMK02_CH01553).
5) Porphobilinogen <=> Hydroxymethylbilane. 4 Porphobilinogen + H2O <=> Hydroxymethylbilane + 4 Ammonia (R00084, EC 2.5.1.61). Catalysed by hydroxymethylbilane synthase: hemC (AMK02_CH04031).
6) Hydroxymethylbilane <=> Uroporphyrinogen III. Hydroxymethylbilane <=> Uroporphyrinogen III + H2O (R03165, EC 4.2.1.75). Catalysed by uroporphyrinogen-III synthase: hemD (AMK02_CH04032).
7) Uroporphyrinogen III <=> Coproporphyrinogen III. Uroporphyrinogen III <=> Coproporphyrinogen III + 4 CO2 (R03197, EC 4.1.1.37). Catalysed by uroporphyrinogen decarboxylase: hemE (AMK02_CH04262).
8) Coproporphyrinogen III <=> Protoporphyrinogen IX. Coproporphyrinogen III + Oxygen <=> Protoporphyrinogen IX + 2 CO2 + 2 H2O (R03220, EC 1.3.3.3). Catalysed by coproporphyrinogen III oxidase: hemF (AMK02_CH03135). Alternatively: Coproporphyrinogen III + 2 S-Adenosyl-L-methionine <=> Protoporphyrinogen IX + 2 CO2 + 2 L-Methionine + 2 5'-Deoxyadenosine (R06895, EC 1.3.98.3). Catalysed by oxygen-independent coproporphyrinogen III oxidase: hemN-1 (AMK02_PB00161), hemN-2 (AMK02_PC00308), hemN-3 (AMK02_PC00338).
9) Protoporphyrinogen IX => Protoporphyrin. Protoporphyrinogen IX + 3 Acceptor <=> Protoporphyrin + 3 Reduced acceptor (R12605, EC 1.3.99.-). Catalysed by protoporphyrinogen IX oxidase: AMK02_CH04261.
10) Protoporphyrin <=> Heme. Protoporphyrin + Fe2+ <=> Heme + 2 H+ (R00310, EC 4.98.1.1). Catalysed by protoporphyrin/coproporphyrin ferrochelatase: hemH (AMK02_CH03669).

Lysine biosynthesis, DAP aminotransferase pathway, aspartate => lysine (module M00527, partly present)
1) L-Aspartate <=> 4-Phospho-L-aspartate. Reaction R00480 (lysC), as in step 1 of module M00018.
2) 4-Phospho-L-aspartate <=> L-Aspartate 4-semialdehyde. Reaction R02291 (asd), as in step 2 of module M00018.
3) L-Aspartate 4-semialdehyde <=> (2S,4S)-4-Hydroxy-2,3,4,5-tetrahydrodipicolinate. L-Aspartate 4-semialdehyde + Pyruvate <=> (2S,4S)-4-Hydroxy-2,3,4,5-tetrahydrodipicolinate + H2O (R10147, EC 4.3.3.7). Catalysed by 4-hydroxy-tetrahydrodipicolinate synthase: AMK02_CH00643, dapA-1 (AMK02_CH01427), dapA-2 (AMK02_CH02884), AMK02_CH03238, AMK02_CH04002, AMK02_PA00030, AMK02_PD00087, AMK02_PD00107, AMK02_PD00186, AMK02_PD00338, AMK02_PD00378.
4) (2S,4S)-4-Hydroxy-2,3,4,5-tetrahydrodipicolinate <=> 2,3,4,5-Tetrahydrodipicolinate. 2,3,4,5-Tetrahydrodipicolinate + NAD+ + H2O <=> (2S,4S)-4-Hydroxy-2,3,4,5-tetrahydrodipicolinate + NADH + H+ (R04198, EC 1.17.1.8). Catalysed by 4-hydroxy-tetrahydrodipicolinate reductase: dapB-1 (AMK02_CH00177), dapB-2 (AMK02_CH02679). Alternatively: 2,3,4,5-Tetrahydrodipicolinate + NADP+ + H2O <=> (2S,4S)-4-Hydroxy-2,3,4,5-tetrahydrodipicolinate + NADPH + H+ (R04199, EC 1.17.1.8). Catalysed by 4-hydroxy-tetrahydrodipicolinate reductase: dapB-1, dapB-2.
5) 2,3,4,5-Tetrahydrodipicolinate <=> LL-2,6-Diaminoheptanedioate. Reaction R07613. No gene is listed for this step.
6) LL-2,6-Diaminoheptanedioate <=> meso-2,6-Diaminoheptanedioate (R02735, EC 5.1.1.7). Catalysed by diaminopimelate epimerase: dapF (AMK02_CH04079).
7) meso-2,6-Diaminoheptanedioate <=> L-Lysine. meso-2,6-Diaminoheptanedioate <=> L-Lysine + CO2 (R00451, EC 4.1.1.20). Catalysed by diaminopimelate decarboxylase: lysA (AMK02_CH03919).

Siroheme biosynthesis, glutamyl-tRNA => siroheme (module M00846, partly present)
1) L-Glutamyl-tRNA(Glu) <=> (S)-4-Amino-5-oxopentanoate. Reaction R04109. No gene is listed for this step.
2) (S)-4-Amino-5-oxopentanoate <=> 5-Aminolevulinate. Reaction R02272. No gene is listed for this step.
3) 5-Aminolevulinate <=> Porphobilinogen. Reaction R00036 (hemB), as in step 4 of module M00121.
4) Porphobilinogen <=> Hydroxymethylbilane. Reaction R00084 (hemC), as in step 5 of module M00121.
5) Hydroxymethylbilane <=> Uroporphyrinogen III. Reaction R03165 (hemD), as in step 6 of module M00121.
6) Uroporphyrinogen III <=> Precorrin 2. 2 S-Adenosyl-L-methionine + Uroporphyrinogen III <=> 2 S-Adenosyl-L-homocysteine + Precorrin 2 (R03194, EC 2.1.1.107). Catalysed by uroporphyrin-III C-methyltransferase / precorrin-2 dehydrogenase / sirohydrochlorin ferrochelatase: cysG (AMK02_CH02052); uroporphyrin-III C-methyltransferase: cobA (AMK02_CH02559).
7) Precorrin 2 <=> Sirohydrochlorin. Precorrin 2 + NAD+ <=> Sirohydrochlorin + NADH + H+ (R03947, EC 1.3.1.76). Catalysed by uroporphyrin-III C-methyltransferase / precorrin-2 dehydrogenase / sirohydrochlorin ferrochelatase: cysG.
8) Sirohydrochlorin <=> Siroheme. Siroheme + 2 H+ <=> Fe2+ + Sirohydrochlorin (R02864, EC 4.99.1.4). Catalysed by uroporphyrin-III C-methyltransferase / precorrin-2 dehydrogenase / sirohydrochlorin ferrochelatase: cysG.

Ubiquinone biosynthesis, prokaryotes, chorismate (+ polyprenyl-PP) => ubiquinol (module M00117, partly present)
1) Chorismate <=> 4-Hydroxybenzoate. Reaction R01302. No gene is listed for this step.
2) 4-Hydroxybenzoate + all-trans-Polyprenyl diphosphate <=> 4-Hydroxy-3-polyprenylbenzoate. all-trans-Polyprenyl diphosphate + 4-Hydroxybenzoate <=> 4-Hydroxy-3-polyprenylbenzoate + Diphosphate (R05000, EC 2.5.1.39). Catalysed by 4-hydroxybenzoate polyprenyltransferase: AMK02_CH00934.
3) 4-Hydroxy-3-polyprenylbenzoate <=> 2-Polyprenylphenol. Reaction R04985. No gene is listed for this step.
